Metabolic pathways - Collinsella stercoris (part 3 of 3)
KEGG pathway cstc01100
Organism: Collinsella stercoris (Prokaryotes > Bacteria > Actinomycetota > Collinsella)
Projected from a reference pathway through KEGG orthologs, so not all of it need apply to this organism.

## Further reactions
- dADP <=> dAMP. ATP + dAMP <=> ADP + dADP (R01547, EC 2.7.4.3). Catalysed by adenylate kinase: LK434_05015.
- Deoxyadenosine <=> Adenine. Deoxyadenosine + Orthophosphate <=> Adenine + 2-Deoxy-D-ribose 1-phosphate (R02557, EC 2.4.2.1). Catalysed by purine-nucleoside phosphorylase: LK434_06395; purine-nucleoside phosphorylase: deoD.
- ATP <=> dATP. ATP + Formate <=> dATP + CO2 + H2O (R11634, EC 1.1.98.6). Catalysed by ribonucleoside-triphosphate reductase (formate): nrdD.
- 1-(5'-Phosphoribosyl)-5-amino-4-imidazolecarboxamide <=> 5-Amino-4-imidazolecarboxyamide. 1-(5'-Phosphoribosyl)-5-amino-4-imidazolecarboxamide + Diphosphate <=> 5-Amino-4-imidazolecarboxyamide + 5-Phospho-alpha-D-ribose 1-diphosphate (R04378, EC 2.4.2.7). Catalysed by adenine phosphoribosyltransferase: LK434_03425.
- Hypoxanthine <=> Adenine. Adenine + H2O <=> Hypoxanthine + Ammonia (R01244, EC 3.5.4.2). Catalysed by adenine deaminase: LK434_04940.
- Hypoxanthine <=> Deoxyinosine. Deoxyinosine + Orthophosphate <=> Hypoxanthine + 2-Deoxy-D-ribose 1-phosphate (R02748, EC 2.4.2.1). Catalysed by purine-nucleoside phosphorylase: LK434_06395; purine-nucleoside phosphorylase: deoD.
- IMP <=> Hypoxanthine. IMP + Diphosphate <=> Hypoxanthine + 5-Phospho-alpha-D-ribose 1-diphosphate (R01132, EC 2.4.2.8). Catalysed by hypoxanthine phosphoribosyltransferase: hpt.
- Dimethylallyl diphosphate <=> tRNA containing 6-isopentenyladenosine. Dimethylallyl diphosphate + tRNA adenine <=> Diphosphate + tRNA containing 6-isopentenyladenosine (R01122, EC 2.5.1.75). Catalysed by tRNA dimethylallyltransferase: miaA (LK434_03485).
- 3-Methyl-2-oxobutanoic acid <=> L-Valine. L-Valine + Pyruvate <=> 3-Methyl-2-oxobutanoic acid + L-Alanine (R01215, EC 2.6.1.66). Catalysed by alanine-synthesizing transaminase: LK434_05550.
- 2-Oxobutanoate <=> Propanoyl-CoA. 2-Oxobutanoate + CoA <=> Propanoyl-CoA + Formate (R06987, EC 2.3.1.54). Catalysed by formate C-acetyltransferase: pflB.
- D-Fructose <=> D-Fructose 6-phosphate. ATP + D-Fructose <=> ADP + D-Fructose 6-phosphate (R00760, EC 2.7.1.4). Catalysed by fructokinase: LK434_00100, LK434_00270.
- D-Fructose 1-phosphate <=> Glycerone phosphate. D-Fructose 1-phosphate <=> Glycerone phosphate + D-Glyceraldehyde (R02568, EC 4.1.2.13). Catalysed by fructose-bisphosphate aldolase, class II: LK434_00295, LK434_00300, fba, LK434_09305.
- D-Mannose <=> D-Mannose 6-phosphate. Protein N(pi)-phospho-L-histidine + D-Mannose <=> Protein histidine + D-Mannose 6-phosphate (R02630, EC 2.7.1.191). Catalysed by mannose PTS system EIIA component: LK434_01080, LK434_07750; mannose PTS system EIIAB component: LK434_07915; mannose PTS system EIIC component: LK434_02005, LK434_06590, LK434_06695, LK434_07740, LK434_07910, LK434_09840; mannose PTS system EIID component: LK434_02000, LK434_06585, LK434_06690, LK434_07905.
- D-Fructose <=> D-Fructose 1-phosphate. Protein N(pi)-phospho-L-histidine + D-Fructose <=> Protein histidine + D-Fructose 1-phosphate (R03232, EC 2.7.1.202). Catalysed by fructose PTS system EIIA component: LK434_00280; fructose PTS system EIIB component: LK434_00285; fructose PTS system EIIBC or EIIC component: LK434_00290.
- alpha-D-Glucose <=> beta-D-Glucose (R01602, EC 5.1.3.3). Catalysed by aldose 1-epimerase: LK434_00630, LK434_06650.
- beta-D-Glucose <=> beta-D-Glucose 6-phosphate. ATP + beta-D-Glucose <=> ADP + beta-D-Glucose 6-phosphate (R01600, EC 2.7.1.2). Catalysed by glucokinase: LK434_00890, LK434_07685.
- CTP <=> CMP. CTP + H2O <=> CMP + Diphosphate (R00515, EC 3.6.1.-). Catalysed by nucleoside triphosphate pyrophosphatase: LK434_03950.
- Cytidine <=> Uridine. Cytidine + H2O <=> Uridine + Ammonia (R01878, EC 3.5.4.5). Catalysed by cytidine deaminase: LK434_06995.
- Cytidine <=> Cytosine. Cytidine + Orthophosphate <=> Cytosine + alpha-D-Ribose 1-phosphate (R02296, EC 2.4.2.2). Catalysed by pyrimidine-nucleoside phosphorylase: LK434_07000.
- CDP <=> CMP. ATP + CMP <=> ADP + CDP (R00512, EC 2.7.4.25). Catalysed by CMP/dCMP kinase: cmk (LK434_03345).
- dUDP <=> dUMP. ATP + dUMP <=> ADP + dUDP (R02098, EC 2.7.4.9). Catalysed by dTMP kinase: tmk.
- dUMP <=> dCMP. dCMP + H2O <=> dUMP + Ammonia (R01663, EC 3.5.4.12). Catalysed by dCMP deaminase: LK434_02510.
- dUTP <=> UTP. UTP + Formate <=> dUTP + CO2 + H2O (R11635, EC 1.1.98.6). Catalysed by ribonucleoside-triphosphate reductase (formate): nrdD.
- CTP <=> dCTP. CTP + Formate <=> dCTP + CO2 + H2O (R11636, EC 1.1.98.6). Catalysed by ribonucleoside-triphosphate reductase (formate): nrdD.
- Glutaconyl-1-CoA <=> Crotonoyl-CoA. Glutaconyl-1-CoA <=> Crotonoyl-CoA + CO2 (R03028, EC 1.3.8.6, 7.2.4.5). Catalysed by carboxybiotin decarboxylase: LK434_01110.
- L-Serine <=> Dehydroalanine. L-Serine <=> Dehydroalanine + H2O (R00590, EC 4.3.1.17). Catalysed by L-serine dehydratase: sdaAA.
- Chitobiose <=> N-Acetyl-D-glucosamine. Chitobiose + H2O <=> 2 N-Acetyl-D-glucosamine (R00022, EC 3.2.1.52). Catalysed by beta-N-acetylhexosaminidase: LK434_07775; hexosaminidase: LK434_05315, LK434_05740, LK434_10125.
- Hydroxyproline <=> L-1-Pyrroline-3-hydroxy-5-carboxylate. Hydroxyproline + NAD+ <=> L-1-Pyrroline-3-hydroxy-5-carboxylate + NADH + H+ (R03291, EC 1.5.1.2). Catalysed by pyrroline-5-carboxylate reductase: proC.
- Hydroxyproline <=> L-1-Pyrroline-3-hydroxy-5-carboxylate. Hydroxyproline + NADP+ <=> L-1-Pyrroline-3-hydroxy-5-carboxylate + NADPH + H+ (R03293, EC 1.5.1.2). Catalysed by pyrroline-5-carboxylate reductase: proC.
- alpha-D-Ribose 1-phosphate <=> D-Ribose 5-phosphate (R01057, EC 5.4.2.2, 5.4.2.7). Catalysed by phosphoglucomutase: LK434_08185; phosphopentomutase: LK434_07010.
- UMP <=> UTP. UTP + H2O <=> UMP + Diphosphate (R00662, EC 3.6.1.-). Catalysed by nucleoside triphosphate pyrophosphatase: LK434_03950.
- UMP <=> Uracil. UMP + Diphosphate <=> Uracil + 5-Phospho-alpha-D-ribose 1-diphosphate (R00966, EC 2.4.2.9). Catalysed by uracil phosphoribosyltransferase: upp (LK434_09030); pyrimidine operon attenuation protein / uracil phosphoribosyltransferase: pyrR (LK434_02265).
- Thiamin diphosphate <=> Thiamin monophosphate. Thiamin diphosphate + H2O <=> Thiamin monophosphate + Orthophosphate (R00615, EC 3.6.1.-). Catalysed by ribosome biogenesis GTPase / thiamine phosphate phosphatase: rsgA.
- Thiamin diphosphate <=> Thiamin triphosphate. Thiamin diphosphate + ADP <=> Thiamin triphosphate + AMP (R11319, EC 2.7.4.3). Catalysed by adenylate kinase: LK434_05015.
- meso-2,6-Diaminoheptanedioate <=> UDP-N-acetylmuramoyl-L-alanyl-gamma-D-glutamyl-meso-2,6-diaminopimelate. ATP + UDP-N-acetylmuramoyl-L-alanyl-D-glutamate + meso-2,6-Diaminoheptanedioate <=> ADP + Orthophosphate + UDP-N-acetylmuramoyl-L-alanyl-gamma-D-glutamyl-meso-2,6-diaminopimelate (R02788, EC 6.3.2.13). Catalysed by UDP-N-acetylmuramoyl-L-alanyl-D-glutamate--2,6-diaminopimelate ligase: murE (LK434_09755).
- UDP-N-acetylmuramoyl-L-alanyl-gamma-D-glutamyl-meso-2,6-diaminopimelate <=> UDP-N-acetylmuramoyl-L-alanyl-D-glutamyl-6-carboxy-L-lysyl-D-alanyl-D-alanine. ATP + UDP-N-acetylmuramoyl-L-alanyl-gamma-D-glutamyl-meso-2,6-diaminopimelate + D-Alanyl-D-alanine <=> ADP + Orthophosphate + UDP-N-acetylmuramoyl-L-alanyl-D-glutamyl-6-carboxy-L-lysyl-D-alanyl-D-alanine (R04617, EC 6.3.2.10). Catalysed by UDP-N-acetylmuramoyl-tripeptide--D-alanyl-D-alanine ligase: LK434_01770.
- UDP-N-acetylmuramoyl-L-alanyl-D-glutamyl-6-carboxy-L-lysyl-D-alanyl-D-alanine <=> Undecaprenyl-diphospho-N-acetylmuramoyl-L-alanyl-D-glutamyl-meso-2,6-diaminopimeloyl-D-alanyl-D-alanine. UDP-N-acetylmuramoyl-L-alanyl-D-glutamyl-6-carboxy-L-lysyl-D-alanyl-D-alanine + di-trans,poly-cis-Undecaprenyl phosphate <=> UMP + Undecaprenyl-diphospho-N-acetylmuramoyl-L-alanyl-D-glutamyl-meso-2,6-diaminopimeloyl-D-alanyl-D-alanine (R05630, EC 2.7.8.13). Catalysed by phospho-N-acetylmuramoyl-pentapeptide-transferase: mraY (LK434_01775).
- Undecaprenyl-diphospho-N-acetylmuramoyl-L-alanyl-D-glutamyl-meso-2,6-diaminopimeloyl-D-alanyl-D-alanine <=> Undecaprenyl-diphospho-N-acetylmuramoyl-(N-acetylglucosamine)-L-alanyl-D-glutamyl-meso-2,6-diaminopimeloyl-D-alanyl-D-alanine. Undecaprenyl-diphospho-N-acetylmuramoyl-L-alanyl-D-glutamyl-meso-2,6-diaminopimeloyl-D-alanyl-D-alanine + UDP-N-acetyl-alpha-D-glucosamine <=> Undecaprenyl-diphospho-N-acetylmuramoyl-(N-acetylglucosamine)-L-alanyl-D-glutamyl-meso-2,6-diaminopimeloyl-D-alanyl-D-alanine + UDP (R05032, EC 2.4.1.227). Catalysed by UDP-N-acetylglucosamine--N-acetylmuramyl-(pentapeptide) pyrophosphoryl-undecaprenol N-acetylglucosamine transferase: LK434_01790.
- alpha,alpha'-Trehalose 6-phosphate <=> D-Glucose. H2O + alpha,alpha'-Trehalose 6-phosphate <=> D-Glucose + D-Glucose 6-phosphate (R00837, EC 3.2.1.122). Catalysed by maltose-6'-phosphate glucosidase: LK434_06345, LK434_10000.
- Cellobiose <=> D-Glucose. Cellobiose + H2O <=> 2 D-Glucose (R00306, EC 3.2.1.21). Catalysed by beta-glucosidase: LK434_08555; beta-glucosidase: LK434_07125.
- Cellodextrin <=> Cellobiose. Cellodextrin + (n-2) H2O <=> (n-2) D-Glucose + Cellobiose (R02887, EC 3.2.1.21). Catalysed by beta-glucosidase: LK434_08555; beta-glucosidase: LK434_07125.
- beta-D-Glucoside <=> D-Glucose. beta-D-Glucoside + H2O <=> D-Glucose + ROH (R03527, EC 3.2.1.21). Catalysed by beta-glucosidase: LK434_08555; beta-glucosidase: LK434_07125.
- Nicotinate D-ribonucleotide <=> Nicotinate. Nicotinate D-ribonucleotide + Diphosphate + ADP + Orthophosphate <=> Nicotinate + 5-Phospho-alpha-D-ribose 1-diphosphate + ATP + H2O + H+ (R01724, EC 6.3.4.21). Catalysed by nicotinate phosphoribosyltransferase: LK434_03920.
- Nicotinate D-ribonucleoside <=> Nicotinate. Nicotinate D-ribonucleoside + Orthophosphate <=> Nicotinate + alpha-D-Ribose 1-phosphate + H+ (R02295, EC 2.4.2.1). Catalysed by purine-nucleoside phosphorylase: LK434_06395; purine-nucleoside phosphorylase: deoD.
- NAD+ <=> NADP+. ATP + NAD+ <=> ADP + NADP+ (R00104, EC 2.7.1.23). Catalysed by NAD+ kinase: LK434_02485.
- dGDP <=> dGTP. dGTP + Pyruvate <=> dGDP + Phosphoenolpyruvate (R01858, EC 2.7.1.40). Catalysed by pyruvate kinase: pyk.
- dGDP <=> dGMP. ATP + dGMP <=> ADP + dGDP (R02090, EC 2.7.4.8). Catalysed by guanylate kinase: gmk.
- dCDP <=> dCMP. ATP + dCMP <=> ADP + dCDP (R01665, EC 2.7.4.25). Catalysed by CMP/dCMP kinase: cmk.
- L-Alanine <=> D-Alanine (R00401, EC 5.1.1.1). Catalysed by alanine racemase: alr (LK434_09145).
- L-Citrulline <=> L-Arginine. L-Arginine + H2O <=> L-Citrulline + Ammonia (R00552, EC 3.5.3.6). Catalysed by arginine deiminase: arcA (LK434_01715).
- Pyridoxamine phosphate <=> Pyridoxamine. ATP + Pyridoxamine <=> ADP + Pyridoxamine phosphate (R02493, EC 2.7.1.35). Catalysed by pyridoxine kinase: LK434_08190.
- O-Phospho-L-serine <=> L-Cysteine. O-Phospho-L-serine + Hydrogen sulfide <=> L-Cysteine + Orthophosphate (R07274, EC 2.5.1.47). Catalysed by cysteine synthase: cysK.
- Thymine <=> Thymidine. Thymidine + Orthophosphate <=> Thymine + 2-Deoxy-D-ribose 1-phosphate (R01570, EC 2.4.2.2). Catalysed by pyrimidine-nucleoside phosphorylase: LK434_07000.
- dTTP <=> dTMP. dTTP + H2O <=> dTMP + Diphosphate (R11323, EC 3.6.1.-). Catalysed by nucleoside triphosphate pyrophosphatase: LK434_03950.
- Biotin <=> Biotinyl-5'-AMP. ATP + Biotin <=> Diphosphate + Biotinyl-5'-AMP (R01074, EC 6.3.4.15). Catalysed by BirA family transcriptional regulator, biotin operon repressor / biotin---[acetyl-CoA-carboxylase] ligase: LK434_01095.
- Biotinyl-5'-AMP <=> Holo-[carboxylase]. Biotinyl-5'-AMP + Apo-[carboxylase] <=> AMP + Holo-[carboxylase] (R05145, EC 6.3.4.15). Catalysed by BirA family transcriptional regulator, biotin operon repressor / biotin---[acetyl-CoA-carboxylase] ligase: LK434_01095.
- Tetrahydrobiopterin <=> 7,8-Dihydrobiopterin. Tetrahydrobiopterin + NADP+ <=> 7,8-Dihydrobiopterin + NADPH + H+ (R11765, EC 1.5.1.3). Catalysed by dihydrofolate reductase: LK434_03180.
- Naringenin <=> Naringenin 7-O-beta-D-glucoside. Naringenin 7-O-beta-D-glucoside + H2O <=> Naringenin + beta-D-Glucose (R13081, EC 3.2.1.21). Catalysed by beta-glucosidase: LK434_08555; beta-glucosidase: LK434_07125.
- (S)-4-Hydroxymandelonitrile <=> Dhurrin. Dhurrin + H2O <=> (S)-4-Hydroxymandelonitrile + beta-D-Glucose (R10035, EC 3.2.1.21). Catalysed by beta-glucosidase: LK434_08555; beta-glucosidase: LK434_07125.
- Galactosylceramide <=> Sulfatide. Sulfatide + H2O <=> Galactosylceramide + Sulfate (R04856, EC 3.1.6.1). Catalysed by arylsulfatase: LK434_01995, LK434_06575.
- (GalNAc)2 (GlcA)1 (S)2 <=> DWA-2. G12336 + H2O <=> DWA-2 + N-Acetylgalactosamine 4-sulfate (R07825, EC 3.2.1.35). Catalysed by hyaluronoglucosaminidase: LK434_07695, LK434_09760.
- Propanoate <=> Propanoyl phosphate. ATP + Propanoate <=> ADP + Propanoyl phosphate (R01353, EC 2.7.2.1). Catalysed by acetate kinase: LK434_04805.
- D-Galactosamine 6-phosphate <=> D-Tagatose 6-phosphate. D-Galactosamine 6-phosphate + H2O <=> D-Tagatose 6-phosphate + Ammonia (R08365, EC 3.5.99.-). Catalysed by D-galactosamine 6-phosphate deaminase/isomerase: LK434_06670.
- D-Tagatose 6-phosphate <=> D-Tagatose 1,6-bisphosphate. D-Tagatose 6-phosphate + ATP <=> D-Tagatose 1,6-bisphosphate + ADP (R03236, EC 2.7.1.11, 2.7.1.144). Catalysed by tagatose 6-phosphate kinase: LK434_06545; ATP-dependent phosphofructokinase / diphosphate-dependent phosphofructokinase: LK434_04340, LK434_09310.
- D-Tagatose 1,6-bisphosphate <=> D-Glyceraldehyde 3-phosphate. D-Tagatose 1,6-bisphosphate <=> Glycerone phosphate + D-Glyceraldehyde 3-phosphate (R01069, EC 4.1.2.40). Catalysed by tagatose 1,6-diphosphate aldolase GatY/KbaY: LK434_06535.
- 3,4-Dihydroxymandelaldehyde <=> 3,4-Dihydroxyphenylethyleneglycol. 3,4-Dihydroxyphenylethyleneglycol + NAD+ <=> 3,4-Dihydroxymandelaldehyde + NADH + H+ (R04880, EC 1.1.1.1). Catalysed by alcohol dehydrogenase: LK434_05730; acetaldehyde dehydrogenase / alcohol dehydrogenase: adhE.
- 3'-Phosphoadenylyl sulfate <=> Adenylyl sulfate. 3'-Phosphoadenylyl sulfate + H2O <=> Adenylyl sulfate + Orthophosphate (R00508, EC 3.1.3.7). Catalysed by bifunctional oligoribonuclease and PAP phosphatase NrnA: LK434_02195.
- UDP-L-arabinose <=> UDP-L-arabinofuranose (R09009, EC 5.4.99.9). Catalysed by UDP-galactopyranose mutase: glf.
- Lactose <=> alpha-D-Glucose + D-Galactose. Lactose + H2O <=> alpha-D-Glucose + D-Galactose (R01678, EC 3.2.1.23). Catalysed by beta-galactosidase: LK434_08275.
- Lactose 6'-phosphate <=> D-Galactose 6-phosphate. Lactose 6'-phosphate + H2O <=> beta-D-Glucose + D-Galactose 6-phosphate (R03256, EC 3.2.1.85). Catalysed by 6-phospho-beta-galactosidase: lacG (LK434_06565).
- D-Galactose 6-phosphate <=> D-Tagatose 6-phosphate (R03240, EC 5.3.1.26). Catalysed by galactose-6-phosphate isomerase: lacB (LK434_06555), lacA (LK434_06560).
- sn-Glycerol 3-phosphate <=> Glycerone phosphate. sn-Glycerol 3-phosphate + NAD+ <=> Glycerone phosphate + NADH + H+ (R00842, EC 1.1.1.94). Catalysed by glycerol-3-phosphate dehydrogenase (NAD(P)+): LK434_03375.
- sn-Glycerol 3-phosphate <=> Glycerone phosphate. sn-Glycerol 3-phosphate + NADP+ <=> Glycerone phosphate + NADPH + H+ (R00844, EC 1.1.1.94). Catalysed by glycerol-3-phosphate dehydrogenase (NAD(P)+): LK434_03375.
- sn-Glycerol 3-phosphate <=> Glycerol. ATP + Glycerol <=> ADP + sn-Glycerol 3-phosphate (R00847, EC 2.7.1.30). Catalysed by glycerol kinase: glpK (LK434_07140), glpK (LK434_09020).
- sn-Glycerol 3-phosphate <=> Glycerone phosphate. sn-Glycerol 3-phosphate + FAD <=> Glycerone phosphate + FADH2 (R00848, EC 1.1.5.3). Catalysed by glycerol-3-phosphate dehydrogenase: LK434_02100.
- sn-Glycerol 3-phosphate <=> 1-Acyl-sn-glycerol 3-phosphate. Acyl phosphate + sn-Glycerol 3-phosphate <=> 1-Acyl-sn-glycerol 3-phosphate + Orthophosphate (R12241, EC 2.3.1.275). Catalysed by acyl phosphate:glycerol-3-phosphate acyltransferase: plsY (LK434_03370).
- 1,2-Diacyl-sn-glycerol <=> 3-D-Glucosyl-1,2-diacylglycerol. UDP-glucose + 1,2-Diacyl-sn-glycerol <=> UDP + 3-D-Glucosyl-1,2-diacylglycerol (R02689, EC 2.4.1.315). Catalysed by processive 1,2-diacylglycerol beta-glucosyltransferase: LK434_03445.
- 3-D-Glucosyl-1,2-diacylglycerol <=> Diglucosyldiacylglycerol. 3-D-Glucosyl-1,2-diacylglycerol + UDP-glucose <=> Diglucosyldiacylglycerol + UDP (R04377, EC 2.4.1.315). Catalysed by processive 1,2-diacylglycerol beta-glucosyltransferase: LK434_03445.
- N-Acetyl-D-glucosamine 6-phosphate <=> D-Glucosamine 6-phosphate. N-Acetyl-D-glucosamine 6-phosphate + H2O <=> D-Glucosamine 6-phosphate + Acetate (R02059, EC 3.5.1.25). Catalysed by N-acetylglucosamine-6-phosphate deacetylase: nagA (LK434_06665), nagA (LK434_09275).
- N-Acetyl-D-glucosamine 6-phosphate <=> N-Acetyl-D-mannosamine 6-phosphate (R02087, EC 5.1.3.9). Catalysed by N-acylglucosamine-6-phosphate 2-epimerase: LK434_00895, LK434_04520, LK434_07730, LK434_09825.
- N-Acetyl-D-glucosamine 6-phosphate <=> N-Acetylmuramic acid 6-phosphate. (R)-Lactate + N-Acetyl-D-glucosamine 6-phosphate <=> N-Acetylmuramic acid 6-phosphate + H2O (R08555, EC 4.2.1.126). Catalysed by N-acetylmuramic acid 6-phosphate etherase: murQ (LK434_09425).
- Ethylene glycol <=> Glycolaldehyde. Ethylene glycol + NAD+ <=> Glycolaldehyde + NADH + H+ (R01781, EC 1.1.1.77). Catalysed by lactaldehyde reductase: fucO (LK434_07960).
- Globotriaosylceramide <=> Globoside. H2O + Globoside <=> N-Acetyl-D-galactosamine + Globotriaosylceramide (R05963, EC 3.2.1.52). Catalysed by hexosaminidase: LK434_05315, LK434_05740, LK434_10125.
- GM3 <=> GM2. GM2 + H2O <=> GM3 + N-Acetyl-D-galactosamine (R06004, EC 3.2.1.52). Catalysed by hexosaminidase: LK434_05315, LK434_05740, LK434_10125.
- CDP-diacylglycerol <=> Phosphatidylglycerophosphate. CDP-diacylglycerol + sn-Glycerol 3-phosphate <=> CMP + Phosphatidylglycerophosphate (R01801, EC 2.7.8.5). Catalysed by CDP-diacylglycerol---glycerol-3-phosphate 3-phosphatidyltransferase: pgsA (LK434_03525).
- CDP-diacylglycerol + Phosphatidylglycerol <=> Cardiolipin. Phosphatidylglycerol + CDP-diacylglycerol <=> Cardiolipin + CMP (R02030, EC 2.7.8.41). Catalysed by cardiolipin synthase (CMP-forming): LK434_03410.
- D-Glucose 6-phosphate <=> D-Glucose. ATP + D-Glucose <=> ADP + D-Glucose 6-phosphate (R00299, EC 2.7.1.2). Catalysed by glucokinase: LK434_00890, LK434_07685.
- D-Glucose 6-phosphate <=> D-Fructose 6-phosphate (R00771, EC 5.3.1.9). Catalysed by glucose-6-phosphate isomerase: pgi.
- Lactosylceramide <=> Glucosylceramide. Lactosylceramide + H2O <=> Glucosylceramide + D-Galactose (R03355, EC 3.2.1.23). Catalysed by beta-galactosidase: LK434_08275.
- Lactosylceramide sulfate <=> Gangliotriaosylceramide-II3 sulfate. Gangliotriaosylceramide-II3 sulfate + H2O <=> Lactosylceramide sulfate + N-Acetyl-D-galactosamine (R12963, EC 3.2.1.52). Catalysed by hexosaminidase: LK434_05315, LK434_05740, LK434_10125.
- Cys-Gly <=> Glycine + L-Cysteine. Cys-Gly + H2O <=> L-Cysteine + Glycine (R00899, EC 3.4.13.-). Catalysed by dipeptidase D: LK434_00405.
- R-S-Cysteinylglycine <=> S-Substituted L-cysteine. R-S-Cysteinylglycine + H2O <=> S-Substituted L-cysteine + Glycine (R04951, EC 3.4.13.-). Catalysed by dipeptidase D: LK434_00405.
- L-Asparagine <=> L-Aspartate. L-Asparagine + H2O <=> L-Aspartate + Ammonia (R00485, EC 3.5.1.1). Catalysed by L-asparaginase: LK434_06160.
- L-Asparagine <=> L-Aspartate. ATP + L-Aspartate + L-Glutamine + H2O <=> AMP + Diphosphate + L-Asparagine + L-Glutamate (R00578, EC 6.3.5.4). Catalysed by asparagine synthase (glutamine-hydrolysing): asnB (LK434_09750).
- ITP <=> IMP. ITP + H2O <=> IMP + Diphosphate (R00720, EC 3.6.1.66). Catalysed by XTP/dITP diphosphohydrolase: rdgB.
- ITP <=> IDP. ATP + IDP <=> ADP + ITP (R00722, EC 2.7.4.6). Catalysed by nucleoside-diphosphate kinase: ndk.
- Ethanol <=> Acetaldehyde. Ethanol + NAD+ <=> Acetaldehyde + NADH + H+ (R00754, EC 1.1.1.1). Catalysed by alcohol dehydrogenase: LK434_05730; acetaldehyde dehydrogenase / alcohol dehydrogenase: adhE.
- Maltose 6'-phosphate <=> D-Glucose 6-phosphate. H2O + Maltose 6'-phosphate <=> D-Glucose + D-Glucose 6-phosphate (R00838, EC 3.2.1.122). Catalysed by maltose-6'-phosphate glucosidase: LK434_06345, LK434_10000.
- ADP-ribose <=> D-Ribose 5-phosphate. ADP-ribose + H2O <=> AMP + D-Ribose 5-phosphate (R01054, EC 3.6.1.13, 3.6.1.-). Catalysed by ADP-ribose diphosphatase: LK434_08205.
- Butanal <=> Butanoyl-CoA. Butanal + CoA + NAD+ <=> Butanoyl-CoA + NADH + H+ (R01172, EC 1.2.1.10). Catalysed by acetaldehyde dehydrogenase / alcohol dehydrogenase: adhE.
- O-Acetyl-L-homoserine <=> L-Homocysteine. O-Acetyl-L-homoserine + Hydrogen sulfide <=> L-Homocysteine + Acetate (R01287, EC 2.5.1.49). Catalysed by O-acetylhomoserine (thiol)-lyase: LK434_01880, LK434_04260.
- (R)-S-Lactoylglutathione <=> (R)-Lactate. (R)-S-Lactoylglutathione + H2O <=> Glutathione + (R)-Lactate (R01736, EC 3.1.2.6). Catalysed by hydroxyacylglutathione hydrolase: LK434_00755.
- O-Acetyl-L-homoserine <=> L-Homoserine. Acetyl-CoA + L-Homoserine <=> CoA + O-Acetyl-L-homoserine (R01776, EC 2.3.1.31). Catalysed by homoserine O-succinyltransferase/O-acetyltransferase: metA.
- O-Acetyl-L-homoserine <=> L-Homocysteine. O-Acetyl-L-homoserine + Thiosulfate + Thioredoxin + H+ <=> L-Homocysteine + Sulfite + Thioredoxin disulfide + Acetate (R02026). Catalysed by O-acetylhomoserine (thiol)-lyase: LK434_01880, LK434_04260.
- Propane-1,2-diol <=> (S)-Lactaldehyde. Propane-1,2-diol + NAD+ <=> (S)-Lactaldehyde + NADH + H+ (R02257, EC 1.1.1.77). Catalysed by lactaldehyde reductase: fucO.
- Nicotinamide-beta-riboside <=> Nicotinamide. Nicotinamide-beta-riboside + Orthophosphate <=> Nicotinamide + alpha-D-Ribose 1-phosphate (R02294, EC 2.4.2.1). Catalysed by purine-nucleoside phosphorylase: LK434_06395; purine-nucleoside phosphorylase: deoD.
- Nicotinamide D-ribonucleotide <=> NAD+. ATP + Nicotinamide D-ribonucleotide <=> Diphosphate + NAD+ (R00137, EC 2.7.7.18). Catalysed by nicotinate-nucleotide adenylyltransferase: nadD.
- Nicotinamide D-ribonucleotide <=> Nicotinate D-ribonucleotide. Nicotinamide D-ribonucleotide + H2O <=> Nicotinate D-ribonucleotide + Ammonia (R02322, EC 3.5.1.42). Catalysed by nicotinamide-nucleotide amidase: LK434_03520.
- Deoxycytidine <=> Deoxyuridine. Deoxycytidine + H2O <=> Deoxyuridine + Ammonia (R02485, EC 3.5.4.5). Catalysed by cytidine deaminase: LK434_06995.
- Deoxyuridine <=> Uracil. Deoxyuridine + Orthophosphate <=> Uracil + 2-Deoxy-D-ribose 1-phosphate (R02484, EC 2.4.2.2, 2.4.2.1). Catalysed by pyrimidine-nucleoside phosphorylase: LK434_07000; purine-nucleoside phosphorylase: LK434_06395; purine-nucleoside phosphorylase: deoD.
- (R)-S-Lactoylglutathione <=> Methylglyoxal. (R)-S-Lactoylglutathione <=> Glutathione + Methylglyoxal (R02530, EC 4.4.1.5). Catalysed by lactoylglutathione lyase: LK434_03185.
- beta-D-Fructose 6-phosphate <=> alpha-D-Glucose 6-phosphate. alpha-D-Glucose 6-phosphate <=> beta-D-Fructose 6-phosphate (R02740, EC 5.3.1.9). Catalysed by glucose-6-phosphate isomerase: pgi.
- 2-Deoxy-D-ribose 1-phosphate <=> 2-Deoxy-D-ribose 5-phosphate (R02749, EC 5.4.2.7). Catalysed by phosphopentomutase: LK434_07010.
- 2-Deoxy-D-ribose 5-phosphate <=> D-Glyceraldehyde 3-phosphate. 2-Deoxy-D-ribose 5-phosphate <=> D-Glyceraldehyde 3-phosphate + Acetaldehyde (R01066, EC 4.1.2.4). Catalysed by deoxyribose-phosphate aldolase: deoC (LK434_07005).
- UDP-N-acetylmuramoyl-L-alanine <=> UDP-N-acetylmuramoyl-L-alanyl-D-glutamate. ATP + UDP-N-acetylmuramoyl-L-alanine + D-Glutamate <=> ADP + Orthophosphate + UDP-N-acetylmuramoyl-L-alanyl-D-glutamate (R02783, EC 6.3.2.9). Catalysed by UDP-N-acetylmuramoylalanine--D-glutamate ligase: murD (LK434_01780).
- UDP-N-acetylmuramoyl-L-alanyl-gamma-D-glutamyl-L-lysine <=> UDPMurNAc(oyl-L-Ala-D-gamma-Glu-L-Lys-D-Ala-D-Ala). ATP + UDP-N-acetylmuramoyl-L-alanyl-gamma-D-glutamyl-L-lysine + D-Alanyl-D-alanine <=> ADP + Orthophosphate + UDPMurNAc(oyl-L-Ala-D-gamma-Glu-L-Lys-D-Ala-D-Ala) (R04573, EC 6.3.2.10). Catalysed by UDP-N-acetylmuramoyl-tripeptide--D-alanyl-D-alanine ligase: LK434_01770.
- UDPMurNAc(oyl-L-Ala-D-gamma-Glu-L-Lys-D-Ala-D-Ala) <=> MurAc(oyl-L-Ala-D-gamma-Glu-L-Lys-D-Ala-D-Ala)-diphospho-undecaprenol. UDPMurNAc(oyl-L-Ala-D-gamma-Glu-L-Lys-D-Ala-D-Ala) + di-trans,poly-cis-Undecaprenyl phosphate <=> UMP + MurAc(oyl-L-Ala-D-gamma-Glu-L-Lys-D-Ala-D-Ala)-diphospho-undecaprenol (R05629, EC 2.7.8.13). Catalysed by phospho-N-acetylmuramoyl-pentapeptide-transferase: mraY.
- MurAc(oyl-L-Ala-D-gamma-Glu-L-Lys-D-Ala-D-Ala)-diphospho-undecaprenol <=> Undecaprenyl-diphospho-N-acetylmuramoyl-(N-acetylglucosamine)-L-alanyl-gamma-D-glutamyl-L-lysyl-D-alanyl-D-alanine. MurAc(oyl-L-Ala-D-gamma-Glu-L-Lys-D-Ala-D-Ala)-diphospho-undecaprenol + UDP-N-acetyl-alpha-D-glucosamine <=> Undecaprenyl-diphospho-N-acetylmuramoyl-(N-acetylglucosamine)-L-alanyl-gamma-D-glutamyl-L-lysyl-D-alanyl-D-alanine + UDP (R05662, EC 2.4.1.227). Catalysed by UDP-N-acetylglucosamine--N-acetylmuramyl-(pentapeptide) pyrophosphoryl-undecaprenol N-acetylglucosamine transferase: LK434_01790.
- Undecaprenyl-diphospho-N-acetylmuramoyl-(N-acetylglucosamine)-L-alanyl-gamma-D-glutamyl-L-lysyl-D-alanyl-D-alanine <=> Undecaprenyl-diphospho-N-acetylmuramoyl-(N-acetylglucosamine)-L-alanyl-D-isoglutaminyl-L-lysyl-D-alanyl-D-alanine. ATP + Undecaprenyl-diphospho-N-acetylmuramoyl-(N-acetylglucosamine)-L-alanyl-gamma-D-glutamyl-L-lysyl-D-alanyl-D-alanine + Ammonia <=> ADP + Orthophosphate + Undecaprenyl-diphospho-N-acetylmuramoyl-(N-acetylglucosamine)-L-alanyl-D-isoglutaminyl-L-lysyl-D-alanyl-D-alanine (R05030, EC 6.3.5.13). Catalysed by lipid II isoglutaminyl synthase (glutamine-hydrolysing): LK434_00235.
- XTP <=> Xanthosine 5'-phosphate. XTP + H2O <=> Xanthosine 5'-phosphate + Diphosphate (R02720, EC 3.6.1.66). Catalysed by XTP/dITP diphosphohydrolase: rdgB.
- Pantetheine <=> Pantetheine 4'-phosphate. ATP + Pantetheine <=> ADP + Pantetheine 4'-phosphate (R02971, EC 2.7.1.33). Catalysed by type III pantothenate kinase: LK434_05595, LK434_08330.
- 3-Mercaptolactate <=> Mercaptopyruvate. 3-Mercaptolactate + NAD+ <=> Mercaptopyruvate + NADH + H+ (R03104, EC 1.1.1.27). Catalysed by L-lactate dehydrogenase: LK434_03990, LK434_07710.
- UDP-N-acetylmuramoyl-L-alanine <=> UDP-N-acetylmuramate. ATP + UDP-N-acetylmuramate + L-Alanine <=> ADP + Orthophosphate + UDP-N-acetylmuramoyl-L-alanine (R03193, EC 6.3.2.8). Catalysed by UDP-N-acetylmuramate--alanine ligase: murC (LK434_01800).
- Carbamate <=> Carbamoyl phosphate. ATP + Carbamate <=> ADP + Carbamoyl phosphate (R01395, EC 2.7.2.2, 6.3.5.5). Catalysed by carbamate kinase: arcC; carbamoyl-phosphate synthase large subunit: carB; carbamoyl-phosphate synthase small subunit: carA.
- D-Allose 6-phosphate <=> D-Allulose 6-phosphate (R09030, EC 5.3.1.6). Catalysed by ribose 5-phosphate isomerase B: rpiB.
- L-Selenocysteine <=> L-Alanine + Hydrogen selenide. L-Selenocysteine + Reduced acceptor <=> Hydrogen selenide + L-Alanine + Acceptor (R03599, EC 4.4.1.16). Catalysed by cysteine desulfurase / selenocysteine lyase: LK434_03770.
- Glutaminyl-tRNA <=> L-Glutamyl-tRNA(Gln). Glutaminyl-tRNA + L-Glutamate + Orthophosphate + ADP <=> L-Glutamyl-tRNA(Gln) + L-Glutamine + ATP + H2O (R03905, EC 6.3.5.7). Catalysed by aspartyl-tRNA(Asn)/glutamyl-tRNA(Gln) amidotransferase subunit A: gatA (LK434_00030); aspartyl-tRNA(Asn)/glutamyl-tRNA(Gln) amidotransferase subunit B: gatB (LK434_00035); aspartyl-tRNA(Asn)/glutamyl-tRNA(Gln) amidotransferase subunit C: gatC (LK434_00025).
- Globoside <=> alpha-D-Galactosyl-(1->4)-beta-D-galactosyl-(1->4)-beta-D-glucosyl-(1<->1)-ceramide. alpha-D-Galactosyl-(1->4)-beta-D-galactosyl-(1->4)-beta-D-glucosyl-(1<->1)-ceramide + N-Acetyl-D-galactosamine <=> Globoside + H2O (R04184, EC 3.2.1.52). Catalysed by hexosaminidase: LK434_05315, LK434_05740, LK434_10125.
- N-Acetyl-D-galactosaminyl-(N-acetylneuraminyl)-D-galactosyl-D-glucosylceramide <=> GM3. N-Acetyl-D-galactosaminyl-(N-acetylneuraminyl)-D-galactosyl-D-glucosylceramide + H2O <=> GM3 + N-Acetyl-D-galactosamine (R04586, EC 3.2.1.52). Catalysed by hexosaminidase: LK434_05315, LK434_05740, LK434_10125.
- L-Selenocystathionine <=> Selenohomocysteine. L-Selenocystathionine + H2O <=> Selenohomocysteine + Ammonia + Pyruvate (R04941, EC 4.4.1.13). Catalysed by cysteine-S-conjugate beta-lyase: LK434_08995, LK434_09830.
- Selenohomocysteine <=> L-Selenomethionine. Selenohomocysteine + 5-Methyltetrahydropteroyltri-L-glutamate <=> L-Selenomethionine + Tetrahydropteroyltri-L-glutamate (R09365, EC 2.1.1.13). Catalysed by 5-methyltetrahydrofolate--homocysteine methyltransferase: LK434_00195.
- L-Selenomethionine <=> Selenomethionyl-tRNA(Met). ATP + L-Selenomethionine + tRNA(Met) <=> AMP + Diphosphate + Selenomethionyl-tRNA(Met) (R04773, EC 6.1.1.10). Catalysed by methionyl-tRNA synthetase: LK434_01410, metG (LK434_07480).
- GA2 <=> Lactosylceramide. GA2 + H2O <=> Lactosylceramide + N-Acetyl-D-galactosamine (R03492, EC 3.2.1.52). Catalysed by hexosaminidase: LK434_05315, LK434_05740, LK434_10125.
- trans-3-Chloroallyl aldehyde <=> trans-3-Chloro-2-propene-1-ol. trans-3-Chloro-2-propene-1-ol + NAD+ <=> trans-3-Chloroallyl aldehyde + NADH + H+ (R05233, EC 1.1.1.1). Catalysed by alcohol dehydrogenase: LK434_05730; acetaldehyde dehydrogenase / alcohol dehydrogenase: adhE.
- cis-3-Chloroallyl aldehyde <=> cis-3-Chloro-2-propene-1-ol. cis-3-Chloro-2-propene-1-ol + NAD+ <=> cis-3-Chloroallyl aldehyde + NADH + H+ (R05234, EC 1.1.1.1). Catalysed by alcohol dehydrogenase: LK434_05730; acetaldehyde dehydrogenase / alcohol dehydrogenase: adhE.
- L-Allothreonine <=> Glycine. L-Allothreonine <=> Glycine + Acetaldehyde (R06171, EC 4.1.2.48). Catalysed by threonine aldolase: LK434_00050.
- N-Acetyl-D-galactosamine <=> N-Acetyl-D-galactosamine 6-phosphate. N-Acetyl-D-galactosamine + Protein N(pi)-phospho-L-histidine <=> N-Acetyl-D-galactosamine 6-phosphate + Protein histidine (R08366, EC 2.7.1.-). Catalysed by N-acetylgalactosamine PTS system EIIA component: LK434_06680; N-acetylgalactosamine PTS system EIIC component: LK434_01060.
- D-Galactosamine <=> D-Galactosamine 6-phosphate. D-Galactosamine + Protein N(pi)-phospho-L-histidine <=> D-Galactosamine 6-phosphate + Protein histidine (R08367, EC 2.7.1.-). Catalysed by N-acetylgalactosamine PTS system EIIA component: LK434_06680.
- scyllo-Inositol <=> 2,4,6/3,5-Pentahydroxycyclohexanone. scyllo-Inositol + NADP+ <=> 2,4,6/3,5-Pentahydroxycyclohexanone + NADPH + H+ (R09954, EC 1.1.1.-). Catalysed by scyllo-inositol 2-dehydrogenase (NADP+): LK434_04135.
- Linamarin <=> Acetone cyanohydrin. Linamarin + H2O <=> Acetone cyanohydrin + beta-D-Glucose (R10040, EC 3.2.1.21). Catalysed by beta-glucosidase: LK434_08555; beta-glucosidase: LK434_07125.
- (S)-2-Aminobutanoate <=> 2-Oxobutanoate. (S)-2-Aminobutanoate + 2-Oxoglutarate <=> 2-Oxobutanoate + L-Glutamate (R10991, EC 2.6.1.42). Catalysed by branched-chain amino acid aminotransferase: LK434_09535.
- Acyl-[acyl-carrier protein] <=> Acyl phosphate. Acyl-[acyl-carrier protein] + Orthophosphate <=> Acyl phosphate + Acyl-carrier protein (R12240, EC 2.3.1.274). Catalysed by phosphate acyltransferase: plsX (LK434_03145).
- Daidzin <=> Daidzein. Daidzin + H2O <=> Daidzein + beta-D-Glucose (R13051, EC 3.2.1.21). Catalysed by beta-glucosidase: LK434_08555; beta-glucosidase: LK434_07125.

## Other genes on the map
- atpB (LK434_09040): F0F1 ATP synthase subunit A [K02108]
- atpF (LK434_09050): F0F1 ATP synthase subunit B [K02109]
- LK434_09045: ATP synthase F0 subunit C [K02110]
- atpA (LK434_09060): F0F1 ATP synthase subunit alpha [K02111; EC 7.1.2.2, 7.2.2.1]
- atpD (LK434_09070): F0F1 ATP synthase subunit beta [K02112; EC 7.1.2.2, 7.2.2.1]
- LK434_09055: F0F1 ATP synthase subunit delta [K02113]
- atpC (LK434_09075): ATP synthase F1 subunit epsilon [K02114]
- atpG (LK434_09065): ATP synthase F1 subunit gamma [K02115]
- nagB (LK434_05680): glucosamine-6-phosphate deaminase [K02564; EC 3.5.99.6]
- LK434_09280: glucosamine-6-phosphate isomerase [K02564; EC 3.5.99.6]
- LK434_01765: penicillin-binding protein 2 [K03587; EC 3.4.16.4]
- mrdA (LK434_03650): penicillin-binding protein 2 [K05515; EC 3.4.16.4]
- LK434_07790: serine hydrolase [K07258; EC 3.4.16.4]

## Modules complete in this genome
- Cysteine biosynthesis, serine => cysteine (M00021)
- Ornithine biosynthesis, glutamate => ornithine (M00028)
- Adenine ribonucleotide biosynthesis, IMP => ADP,ATP (M00049)
- Guanine ribonucleotide biosynthesis, IMP => GDP,GTP (M00050)
- Pyrimidine ribonucleotide biosynthesis, UMP => UDP/UTP,CDP/CTP (M00052)
- Deoxyribonucleotide biosynthesis, ADP/GDP/CDP/UDP => dATP/dGTP/dCTP/dUTP (M00053)
- Citrate cycle, first carbon oxidation, oxaloacetate => 2-oxoglutarate (M00010)
- PRPP biosynthesis, ribose-5P => PRPP (M00005)
- NAD biosynthesis, aspartate => quinolinate => NAD (M00115)
- Pentose phosphate pathway, non-oxidative phase, fructose-6P => ribose-5P (M00007)
- Proline biosynthesis, glutamate => proline (M00015)
- Threonine biosynthesis, aspartate => homoserine => threonine (M00018)
- Coenzyme A biosynthesis, pantothenate => CoA (M00120)
- UDP-Glc biosynthesis, Glc => UDP-Glc (M00549)
- Galactose degradation, Leloir pathway, galactose => alpha-D-glucose-1P (M00632)
- UDP-Gal biosynthesis, Gal => UDP-Gal (M00554)
- F-type ATPase, prokaryotes and chloroplasts (M00157)
- Phosphate acetyltransferase-acetate kinase pathway, acetyl-CoA => acetate (M00579)
- Pyruvate oxidation, pyruvate => acetyl-CoA (M00307)
- Arginine biosynthesis, ornithine => arginine (M00844)
- dTDP-L-Rha biosynthesis, Glc-1P => dTDP-L-Rha (M00793)
- Glycogen biosynthesis, glucose-1P => glycogen/starch (M00854)
- Pyrimidine deoxyribonucleotide biosynthesis, UDP => dTTP (M00938)
- UDP-L-FucNAc biosynthesis, UDP-GlcNAc => UDP-L-FucNAc (M00923)
- UDP-GlcNAc biosynthesis, prokaryotes, Fru-6P => UDP-GlcNAc (M00909)
- Thiamine salvage pathway, HMP/HET => TMP (M00899)
- UDP-MurNAc biosynthesis, Fru-6P => UDP-MurNAc (M00995)
- UDP-Galf biosynthesis, UDP-Glc => UDP-Galf (M01004)

## Related pathways
- Glycolysis / Gluconeogenesis; Citrate cycle (TCA cycle); Pentose phosphate pathway; Pentose and glucuronate interconversions; Fructose and mannose metabolism; Galactose metabolism; Secondary bile acid biosynthesis; Oxidative phosphorylation; Arginine biosynthesis; Purine metabolism; Pyrimidine metabolism; Alanine, aspartate and glutamate metabolism; Glycine, serine and threonine metabolism; Monobactam biosynthesis; Cysteine and methionine metabolism; Valine, leucine and isoleucine degradation; Valine, leucine and isoleucine biosynthesis; Lysine biosynthesis; Arginine and proline metabolism; Carbapenem biosynthesis; Histidine metabolism; Tyrosine metabolism; Phenylalanine metabolism; Phenylalanine, tyrosine and tryptophan biosynthesis; Novobiocin biosynthesis; Taurine and hypotaurine metabolism; Selenocompound metabolism; Cyanoamino acid metabolism; D-Amino acid metabolism; Glutathione metabolism; Starch and sucrose metabolism; Other glycan degradation; Amino sugar and nucleotide sugar metabolism; Streptomycin biosynthesis; Polyketide sugar unit biosynthesis; Acarbose and validamycin biosynthesis; O-Antigen nucleotide sugar biosynthesis; O-Antigen repeat unit biosynthesis; Exopolysaccharide biosynthesis; Peptidoglycan biosynthesis; Teichoic acid biosynthesis; Glycerolipid metabolism; Inositol phosphate metabolism; Glycerophospholipid metabolism; Sphingolipid metabolism; Pyruvate metabolism; Chloroalkane and chloroalkene degradation; Naphthalene degradation; Glyoxylate and dicarboxylate metabolism; Propanoate metabolism; Butanoate metabolism; One carbon pool by folate; Methane metabolism; Carbon fixation by Calvin cycle; Other carbon fixation pathways; Thiamine metabolism; Riboflavin metabolism; Vitamin B6 metabolism; Nicotinate and nicotinamide metabolism; Pantothenate and CoA biosynthesis; Biotin metabolism; Folate biosynthesis; Terpenoid backbone biosynthesis; Nitrogen metabolism; Sulfur metabolism; Degradation of flavonoids; Biosynthesis of various plant secondary metabolites
